Metabolic pathways - Ursus maritimus (polar bear) (part 9 of 15)
KEGG pathway umr01100
Organism: Ursus maritimus (polar bear) (Eukaryotes > Animals > Mammals > Carnivora)
Derived from the reference map by orthology, which does not show that the pathway is active here.

## Further reactions
  2-Methylpropanoyl-CoA <=> [Dihydrolipoyllysine-residue (2-methylpropanoyl)transferase] S-(2-methylpropanoyl)dihydrolipoyllysine. 2-Methylpropanoyl-CoA + Enzyme N6-(dihydrolipoyl)lysine <=> CoA + [Dihydrolipoyllysine-residue (2-methylpropanoyl)transferase] S-(2-methylpropanoyl)dihydrolipoyllysine (R02662, EC 2.3.1.168). Catalysed by 2-oxoisovalerate dehydrogenase E2 component (dihydrolipoyl transacylase): DBT.
  (9Z,12Z,15Z)-Octadecatrienoic acid <=> Phosphatidylcholine. Phosphatidylcholine + H2O <=> 1-Acyl-sn-glycero-3-phosphocholine + (9Z,12Z,15Z)-Octadecatrienoic acid (R07859, EC 3.1.1.4). Catalysed by secretory phospholipase A2: PLA2G12A (103661738), PLA2G2D (103666594), PLA2G5 (103666595), 103666596, PLA2G2C (103666807), PLA2G2F (103666808), PLA2G12B (103667814), 103668617, PLA2G1B (103678328), PLA2G3 (103681088); phospholipase B1, membrane-associated: PLB1 (103671911); cytosolic phospholipase A2: PLA2G4A (103668635), PLA2G4E (103673432), PLA2G4F (103673531), PLA2G4D (103673532); calcium-independent phospholipase A2: PLA2G6 (103676531); HRAS-like suppressor 3: 103679410, PLAAT3 (103679412).
  Phosphatidylcholine <=> Phosphatidate. Phosphatidylcholine + H2O <=> Phosphatidate + Choline (R01310, EC 3.1.4.4). Catalysed by phospholipase D1/2: 103660447, PLD1 (103676145); phospholipase D3/4: PLD3 (103661041), PLD4 (103676909).
  Phosphatidylcholine <=> Phosphatidylserine. Phosphatidylcholine + L-Serine <=> Phosphatidylserine + Choline (R07377). Catalysed by phosphatidylserine synthase 1: PTDSS1 (103661485).
  (9Z,12Z,15Z)-Octadecatrienoic acid <=> Phosphatidylcholine. Phosphatidylcholine + H2O <=> 2-Acyl-sn-glycero-3-phosphocholine + (9Z,12Z,15Z)-Octadecatrienoic acid (R07860, EC 3.1.1.32). Catalysed by HRAS-like suppressor 3: 103679410, PLAAT3.
  Phenylpyruvate <=> 2-Hydroxyphenylacetate. Phenylpyruvate + Oxygen <=> 2-Hydroxyphenylacetate + CO2 (R01372, EC 1.13.11.27). Catalysed by 4-hydroxyphenylpyruvate dioxygenase: HPD.
  Phenylpyruvate <=> 2-Hydroxy-3-phenylpropenoate (R01378, EC 5.3.2.1). Catalysed by phenylpyruvate tautomerase: MIF (121099900).
  L-Phenylalanine <=> Phenylpyruvate. L-Phenylalanine + H2O + Oxygen <=> Phenylpyruvate + Ammonia + Hydrogen peroxide (R00689, EC 1.4.3.2). Catalysed by L-amino-acid oxidase: IL4I1, 103670918.
  Phenylacetic acid <=> Phenylacetaldehyde. Phenylacetaldehyde + NAD+ + H2O <=> Phenylacetic acid + NADH + H+ (R02536, EC 1.2.1.5). Catalysed by aldehyde dehydrogenase (NAD(P)+): ALDH3A1, 103679525, ALDH3B1.
  Phenylacetic acid <=> Phenylacetaldehyde. Phenylacetaldehyde + NADP+ + H2O <=> Phenylacetic acid + NADPH + H+ (R02537, EC 1.2.1.5). Catalysed by aldehyde dehydrogenase (NAD(P)+): ALDH3A1, 103679525, ALDH3B1.
  3-Fumarylpyruvate <=> Fumarate + Pyruvate. 3-Fumarylpyruvate + H2O <=> Fumarate + Pyruvate (R01085, EC 3.7.1.5). Catalysed by acylpyruvate hydrolase: FAHD1 (103668480).
  Gentisate aldehyde <=> 2,5-Dihydroxybenzoate. 2,5-Dihydroxybenzoate + Hydrogen peroxide <=> Gentisate aldehyde + Oxygen + H2O (R02657, EC 1.2.3.1). Catalysed by aldehyde oxidase: 103659730, 103659731, 103659946.
  L-Phenylalanine <=> Phenethylamine. L-Phenylalanine <=> Phenethylamine + CO2 (R00699, EC 4.1.1.28). Catalysed by aromatic-L-amino-acid/L-tryptophan decarboxylase: DDC.
  L-Phenylalanine <=> L-Tyrosine. Tetrahydrobiopterin + L-Phenylalanine + Oxygen <=> Dihydrobiopterin + L-Tyrosine + H2O (R01795, EC 1.14.16.1). Catalysed by phenylalanine-4-hydroxylase: PAH (103676494).
  L-Tyrosine + 3,4-Dihydroxy-L-phenylalanine <=> Dopaquinone. 3,4-Dihydroxy-L-phenylalanine + L-Tyrosine + Oxygen <=> Dopaquinone + 3,4-Dihydroxy-L-phenylalanine + H2O (R02078, EC 1.14.18.1). Catalysed by tyrosinase: TYR.
  3-(4-Hydroxyphenyl)pyruvate <=> 2-Hydroxy-3-(4-hydroxyphenyl)propenoate (R03342, EC 5.3.2.1). Catalysed by phenylpyruvate tautomerase: MIF.
  4-Hydroxyphenylacetaldehyde <=> 4-Hydroxyphenylacetate. 4-Hydroxyphenylacetaldehyde + NAD+ + H2O <=> 4-Hydroxyphenylacetate + NADH + H+ (R02695, EC 1.2.1.5). Catalysed by aldehyde dehydrogenase (NAD(P)+): ALDH3A1, 103679525, ALDH3B1.
  4-Hydroxyphenylacetaldehyde <=> 4-Hydroxyphenylacetate. 4-Hydroxyphenylacetaldehyde + NADP+ + H2O <=> 4-Hydroxyphenylacetate + NADPH + H+ (R02697, EC 1.2.1.5). Catalysed by aldehyde dehydrogenase (NAD(P)+): ALDH3A1, 103679525, ALDH3B1.
  Mandelonitrile <=> Prunasin. Prunasin + H2O <=> Mandelonitrile + D-Glucose (R02558, EC 3.2.1.21). Catalysed by beta-glucosidase: 103658444.
  Prunasin <=> Amygdalin. Prunasin + D-Glucose <=> Amygdalin + H2O (R02985, EC 3.2.1.21). Catalysed by beta-glucosidase: 103658444.
  Quercetin <=> Isoquercitrin. Isoquercitrin + H2O <=> Quercetin + beta-D-Glucose (R13065, EC 3.2.1.21). Catalysed by beta-glucosidase: 103658444.
  4-Coumaryl alcohol <=> p-Hydroxyphenyl lignin (R04007, EC 1.11.1.7). Catalysed by peroxiredoxin 6: PRDX6 (103668169).
  Coniferyl alcohol <=> Guaiacyl lignin (R02596, EC 1.11.1.7). Catalysed by peroxiredoxin 6: PRDX6.
  Sinapyl alcohol <=> Syringyl lignin (R03919, EC 1.11.1.7). Catalysed by peroxiredoxin 6: PRDX6.
  cis-Aconitate <=> Itaconate. cis-Aconitate <=> Itaconate + CO2 (R02243, EC 4.1.1.6). Catalysed by aconitate decarboxylase: ACOD1 (103659173).
  Citrate <=> beta-Citryl-L-glutamate. ATP + Citrate + L-Glutamate <=> ADP + Orthophosphate + beta-Citryl-L-glutamate (R10677, EC 6.3.1.17). Catalysed by beta-citrylglutamate/N-acetylaspartylglutamate synthase: RIMKLB (103669163).
  3-Phospho-D-glyceroyl phosphate <=> 2,3-Bisphospho-D-glycerate (R01662, EC 5.4.2.4). Catalysed by bisphosphoglycerate/phosphoglycerate mutase: BPGM.
  2,3-Bisphospho-D-glycerate <=> 3-Phospho-D-glycerate. 2,3-Bisphospho-D-glycerate + Protein histidine <=> 3-Phospho-D-glycerate + Protein N(tau)-phospho-L-histidine (R01516, EC 5.4.2.11). Catalysed by bisphosphoglycerate/phosphoglycerate mutase: BPGM.
  2,3-Bisphospho-D-glycerate <=> 2-Phospho-D-glycerate. 2,3-Bisphospho-D-glycerate + H2O <=> 2-Phospho-D-glycerate + Orthophosphate (R09532, EC 3.1.3.80). Catalysed by multiple inositol-polyphosphate phosphatase / 2,3-bisphosphoglycerate 3-phosphatase: MINPP1 (103661917).
  D-Ribulose 5-phosphate <=> D-Ribulose. ATP + D-Ribulose <=> ADP + D-Ribulose 5-phosphate (R01526, EC 2.7.1.47). Catalysed by D-ribulokinase: FGGY (103670860).
  GTP <=> GMP. GTP + H2O <=> GMP + Diphosphate (R00426, EC 3.6.1.9). Catalysed by ectonucleotide pyrophosphatase/phosphodiesterase family member 1/3: ENPP3, ENPP1.
  GMP <=> GDP. GDP + H2O <=> GMP + Orthophosphate (R00328, EC 3.6.1.5, 3.6.1.6). Catalysed by apyrase: ENTPD1, ENTPD8, ENTPD3; ectonucleoside triphosphate diphosphohydrolase 5/6: ENTPD5 (103671253), ENTPD6 (103681915); ectonucleoside triphosphate diphosphohydrolase 4: ENTPD4 (121101890).
  GDP <=> GTP. GTP + H2O <=> GDP + Orthophosphate (R00335, EC 3.6.1.5). Catalysed by apyrase: ENTPD1, ENTPD8, ENTPD3.
  Guanosine 3'-diphosphate 5'-triphosphate <=> Guanosine 3',5'-bis(diphosphate). Guanosine 3'-diphosphate 5'-triphosphate + H2O <=> Guanosine 3',5'-bis(diphosphate) + Orthophosphate (R03409, EC 3.6.1.11). Catalysed by exopolyphosphatase: PRUNE1 (103667529).
  Guanosine 3',5'-bis(diphosphate) <=> GDP. Guanosine 3',5'-bis(diphosphate) + H2O <=> GDP + Diphosphate (R00336, EC 3.1.7.2). Catalysed by guanosine-3',5'-bis(diphosphate) 3'-pyrophosphohydrolase: HDDC3 (103660199).
  GDP <=> GTP. GTP + Pyruvate <=> GDP + Phosphoenolpyruvate (R00430, EC 2.7.1.40). Catalysed by pyruvate kinase: PKM; pyruvate kinase isozymes R/L: PKLR.
  GTP <=> 3',5'-Cyclic GMP. GTP <=> 3',5'-Cyclic GMP + Diphosphate (R00434, EC 4.6.1.1, 4.6.1.2). Catalysed by adenylate cyclase 1: ADCY1 (103674675); adenylate cyclase 2: ADCY2 (103679250); adenylate cyclase 3: ADCY3 (103671685); adenylate cyclase 4: ADCY4 (103679331); adenylate cyclase 5: ADCY5 (103678826); adenylate cyclase 6: ADCY6 (103675618); adenylate cyclase 7: ADCY7 (103673916); adenylate cyclase 8: ADCY8 (103661704); adenylate cyclase 9: ADCY9 (103668547); adenylate cyclase 10: 103664172, ADCY10 (103667527); guanylate cyclase soluble subunit alpha: GUCY1A1 (103658044), GUCY1A2 (103662433); guanylate cyclase soluble subunit beta: GUCY1B1 (103658045), 103677696; heat-stable enterotoxin receptor: GUCY2C (103677772); guanylate cyclase 2D/E: GUCY2D (103660485), 103678130; guanylate cyclase 2F: GUCY2F (103679746); atrial natriuretic peptide receptor 1: NPR1 (103668723); atrial natriuretic peptide receptor 2: NPR2 (103667090); guanylate cyclase 2G: 103659237.
  3',5'-Cyclic GMP <=> GMP. 3',5'-Cyclic GMP + H2O <=> GMP (R01234, EC 3.1.4.17, 3.1.4.35). Catalysed by rod cGMP-specific 3',5'-cyclic phosphodiesterase subunit alpha: PDE6A (103664822); cGMP-inhibited 3',5'-cyclic phosphodiesterase B: PDE3B (103682384); dual 3',5'-cyclic-AMP and -GMP phosphodiesterase 11: PDE11A (103659612); calcium/calmodulin-dependent 3',5'-cyclic nucleotide phosphodiesterase: PDE1C (103658951), PDE1A (103659643), PDE1B (103675567); rod cGMP-specific 3',5'-cyclic phosphodiesterase subunit beta: PDE6B (103676361); cone cGMP-specific 3',5'-cyclic phosphodiesterase subunit alpha': PDE6C (103667967); retinal rod rhodopsin-sensitive cGMP 3',5'-cyclic phosphodiesterase subunit delta: PDE6D (103662672); retinal rod rhodopsin-sensitive cGMP 3',5'-cyclic phosphodiesterase subunit gamma: PDE6G (103665815); retinal cone rhodopsin-sensitive cGMP 3',5'-cyclic phosphodiesterase subunit gamma: PDE6H (103677781); high affinity cGMP-specific 3',5'-cyclic phosphodiesterase 9: PDE9A (103680765); cGMP-specific 3',5'-cyclic phosphodiesterase: PDE5A (103661786); cGMP-dependent 3',5'-cyclic phosphodiesterase: PDE2A (103678109); cAMP and cAMP-inhibited cGMP 3',5'-cyclic phosphodiesterase 10: PDE10A (103660816); cGMP-inhibited 3',5'-cyclic phosphodiesterase A: PDE3A (103677806).
  Guanine <=> GMP. GMP + Diphosphate <=> Guanine + 5-Phospho-alpha-D-ribose 1-diphosphate (R01229, EC 2.4.2.8). Catalysed by hypoxanthine phosphoribosyltransferase: 103670322, HPRT1 (103672979).
  Xanthine <=> Xanthosine 5'-phosphate. Xanthosine 5'-phosphate + Diphosphate <=> Xanthine + 5-Phospho-alpha-D-ribose 1-diphosphate (R02142, EC 2.4.2.8). Catalysed by hypoxanthine phosphoribosyltransferase: 103670322, HPRT1.
  Xanthosine 5'-phosphate <=> Xanthosine. Xanthosine 5'-phosphate + H2O <=> Xanthosine + Orthophosphate (R02719, EC 3.1.3.5). Catalysed by 5'-nucleotidase: NT5M, NT5C, NT5C1A, NT5C1B, NT5DC4, NT5C2; 5'-nucleotidase: NT5E.
  Xanthosine <=> Xanthine. Xanthosine + Orthophosphate <=> Xanthine + alpha-D-Ribose 1-phosphate (R02297, EC 2.4.2.1). Catalysed by purine-nucleoside phosphorylase: PNP.
  1-Methylxanthine <=> 1,7-Dimethylxanthine. 1,7-Dimethylxanthine <=> 1-Methylxanthine (R07943, EC 1.14.14.1). Catalysed by cytochrome P450 family 1 subfamily A2: 103678991.
  1,7-Dimethylxanthine <=> 5-Acetylamino-6-formylamino-3-methyluracil (R07940, EC 2.3.1.5). Catalysed by arylamine N-acetyltransferase: 103677031.
  1,7-Dimethylxanthine <=> 1,7-Dimethyluric acid (R07945, EC 1.14.14.1). Catalysed by cytochrome P450 family 1 subfamily A2: 103678991.
  1,7-Dimethylxanthine <=> 1,7-Dimethyluric acid. 1,7-Dimethylxanthine + Oxygen + H2O <=> 1,7-Dimethyluric acid + Hydrogen peroxide (R07977, EC 1.17.3.2). Catalysed by xanthine dehydrogenase/oxidase: XDH.
  dGTP <=> dGMP. dGTP + H2O <=> dGMP + Diphosphate (R01855, EC 3.6.1.-). Catalysed by XTP/dITP diphosphohydrolase: ITPA (103674390).
  Deoxyguanosine <=> dGMP. ATP + Deoxyguanosine <=> ADP + dGMP (R01967, EC 2.7.1.113). Catalysed by deoxycitidine/deoxyadenosine/deoxyguanosine kinase: DCK (103665295); deoxyguanosine kinase: DGUOK (103671829).
  Deoxyguanosine <=> dGMP. dGMP + H2O <=> Deoxyguanosine + Orthophosphate (R01968, EC 3.1.3.5, 3.1.3.89). Catalysed by 5'-nucleotidase: NT5M, NT5C, NT5C1A, NT5C1B, NT5DC4, NT5C2; 5'-deoxynucleotidase: HDDC2 (103663521); 5'-nucleotidase: NT5E.
  Deoxyguanosine <=> Guanine. Deoxyguanosine + Orthophosphate <=> Guanine + 2-Deoxy-D-ribose 1-phosphate (R01969, EC 2.4.2.1). Catalysed by purine-nucleoside phosphorylase: PNP.
  Dihydrofolate <=> Folate. Dihydrofolate + NAD+ <=> Folate + NADH + H+ (R02235, EC 1.5.1.3). Catalysed by dihydrofolate reductase: 103663014, DHFR.
  Folate <=> Tetrahydrofolate. Tetrahydrofolate + 2 NAD+ <=> Folate + 2 NADH + 2 H+ (R00937, EC 1.5.1.3). Catalysed by dihydrofolate reductase: 103663014, DHFR.
  Tetrahydrofolate <=> 10-Formyltetrahydrofolate. 10-Formyltetrahydrofolate + NADP+ + H2O <=> Tetrahydrofolate + CO2 + NADPH + H+ (R00941, EC 1.5.1.6). Catalysed by formyltetrahydrofolate dehydrogenase: ALDH1L1 (103669466), ALDH1L2 (103676565).
  5,10-Methylenetetrahydrofolate <=> 5-Methyltetrahydrofolate. 5-Methyltetrahydrofolate + NADP+ <=> 5,10-Methylenetetrahydrofolate + NADPH + H+ (R01224, EC 1.5.1.53). Catalysed by methylenetetrahydrofolate reductase (NADPH): MTHFR (103666650).
  Tetrahydrofolate <=> Folinic acid. Folinic acid + L-Glutamate <=> Tetrahydrofolate + N-Formyl-L-glutamate (R03189, EC 2.1.2.5). Catalysed by glutamate formiminotransferase / formiminotetrahydrofolate cyclodeaminase: FTCD.
  Folinic acid <=> 5,10-Methenyltetrahydrofolate. ATP + Folinic acid + H+ <=> ADP + Orthophosphate + 5,10-Methenyltetrahydrofolate (R02301, EC 6.3.3.2). Catalysed by 5-formyltetrahydrofolate cyclo-ligase: MTHFS (103660242).
  5,10-Methenyltetrahydrofolate <=> 5-Formiminotetrahydrofolate. 5-Formiminotetrahydrofolate + H+ <=> 5,10-Methenyltetrahydrofolate + Ammonia (R02302, EC 4.3.1.4). Catalysed by glutamate formiminotransferase / formiminotetrahydrofolate cyclodeaminase: FTCD.
  Tetrahydrofolate <=> 10-Formyltetrahydrofolate. L-Methionyl-tRNA + 10-Formyltetrahydrofolate <=> Tetrahydrofolate + N-Formylmethionyl-tRNA (R03940, EC 2.1.2.9). Catalysed by methionyl-tRNA formyltransferase: MTFMT (103679164).
  Tetrahydrofolate <=> 5,10-Methenyltetrahydrofolate. 5'-Phosphoribosylglycinamide + 5,10-Methenyltetrahydrofolate + H2O <=> 5'-Phosphoribosyl-N-formylglycinamide + Tetrahydrofolate (R04326, EC 2.1.2.2). Catalysed by phosphoribosylamine--glycine ligase / phosphoribosylglycinamide formyltransferase / phosphoribosylformylglycinamidine cyclo-ligase: GART.
  Folate <=> Tetrahydrofolate. Tetrahydrofolate + 2 NADP+ <=> Folate + 2 NADPH + 2 H+ (R00940, EC 1.5.1.3). Catalysed by dihydrofolate reductase: 103663014, DHFR.
  Dihydrofolate <=> Folate. Dihydrofolate + NADP+ <=> Folate + NADPH + H+ (R02236, EC 1.5.1.3). Catalysed by dihydrofolate reductase: 103663014, DHFR.
  L-Methionine <=> 4-Methylthio-2-oxobutanoic acid. L-Methionine + H2O + Oxygen <=> 4-Methylthio-2-oxobutanoic acid + Ammonia + Hydrogen peroxide (R00648, EC 1.4.3.2). Catalysed by L-amino-acid oxidase: IL4I1, 103670918.
  Methanethiol <=> Hydrogen sulfide. Methanethiol + Oxygen + H2O <=> Hydrogen sulfide + Formaldehyde + Hydrogen peroxide (R01851, EC 1.8.3.4). Catalysed by methanethiol oxidase: SELENBP1 (103667514).
  Thiosulfate <=> Sulfite. Thiosulfate + Cyanide ion <=> Sulfite + Thiocyanate (R01931, EC 2.8.1.1). Catalysed by thiosulfate/3-mercaptopyruvate sulfurtransferase: TST, MPST.
  ADP <=> AMP. ADP + H2O <=> AMP + Orthophosphate (R00122, EC 3.6.1.5). Catalysed by apyrase: ENTPD1, ENTPD8, ENTPD3.
  AMP <=> Adenosine. ATP + Adenosine <=> ADP + AMP (R00185, EC 2.7.1.20). Catalysed by adenosine kinase: ADK (103667840).
  Adenosine <=> Adenine. Adenosine + Orthophosphate <=> Adenine + alpha-D-Ribose 1-phosphate (R01561, EC 2.4.2.1). Catalysed by purine-nucleoside phosphorylase: PNP; purine-nucleoside/S-methyl-5'-thioadenosine phosphorylase / adenosine deaminase: LACC1.
  AMP <=> Adenine. AMP + Diphosphate <=> Adenine + 5-Phospho-alpha-D-ribose 1-diphosphate (R00190, EC 2.4.2.7). Catalysed by adenine phosphoribosyltransferase: APRT (121103392).
  P1,P4-Bis(5'-adenosyl)tetraphosphate <=> ATP. P1,P4-Bis(5'-adenosyl)tetraphosphate + H2O <=> ATP + AMP (R00184, EC 3.6.1.17). Catalysed by bis(5'-nucleosidyl)-tetraphosphatase: NUDT2 (103667047).
  ATP <=> AMP. ATP + H2O <=> AMP + Diphosphate (R00087, EC 3.6.1.9). Catalysed by ectonucleotide pyrophosphatase/phosphodiesterase family member 1/3: ENPP3, ENPP1.
  ATP <=> 3',5'-Cyclic AMP. ATP <=> 3',5'-Cyclic AMP + Diphosphate (R00089, EC 4.6.1.1). Catalysed by adenylate cyclase 1: ADCY1; adenylate cyclase 2: ADCY2; adenylate cyclase 3: ADCY3; adenylate cyclase 4: ADCY4; adenylate cyclase 5: ADCY5; adenylate cyclase 6: ADCY6; adenylate cyclase 7: ADCY7; adenylate cyclase 8: ADCY8; adenylate cyclase 9: ADCY9; adenylate cyclase 10: 103664172, ADCY10.
  3',5'-Cyclic AMP <=> AMP. 3',5'-Cyclic AMP + H2O <=> AMP (R00191, EC 3.1.4.17, 3.1.4.53). Catalysed by cAMP-specific phosphodiesterase 4: PDE4B (103663044), 103663139, PDE4D (103663656), PDE4C (103674942), PDE4A (103678723); cGMP-inhibited 3',5'-cyclic phosphodiesterase B: PDE3B; dual 3',5'-cyclic-AMP and -GMP phosphodiesterase 11: PDE11A; calcium/calmodulin-dependent 3',5'-cyclic nucleotide phosphodiesterase: PDE1C, PDE1A, PDE1B; cGMP-dependent 3',5'-cyclic phosphodiesterase: PDE2A; high affinity cAMP-specific 3',5'-cyclic phosphodiesterase 7: PDE7B (103663379), PDE7A (103677517); high affinity cAMP-specific and IBMX-insensitive 3',5'-cyclic phosphodiesterase 8: PDE8A (103660272), PDE8B (103663548); cAMP and cAMP-inhibited cGMP 3',5'-cyclic phosphodiesterase 10: PDE10A; cGMP-inhibited 3',5'-cyclic phosphodiesterase A: PDE3A.
  dATP <=> dADP. dATP + Pyruvate <=> dADP + Phosphoenolpyruvate (R01138, EC 2.7.1.40). Catalysed by pyruvate kinase: PKM; pyruvate kinase isozymes R/L: PKLR.
  dADP <=> dAMP. ATP + dAMP <=> ADP + dADP (R01547, EC 2.7.4.3). Catalysed by adenylate kinase: AK5, AK4, AK2, AK7, AK1, AK8, 121102563; adenylate kinase: AK6; adenylate/nucleoside-diphosphate kinase: AK9.
  dAMP <=> Deoxyadenosine. dAMP + H2O <=> Deoxyadenosine + Orthophosphate (R02088, EC 3.1.3.5, 3.1.3.89). Catalysed by 5'-nucleotidase: NT5M, NT5C, NT5C1A, NT5C1B, NT5DC4, NT5C2; 5'-deoxynucleotidase: HDDC2; 5'-nucleotidase: NT5E.
  Deoxyadenosine <=> Deoxyinosine. Deoxyadenosine + H2O <=> Deoxyinosine + Ammonia (R02556, EC 3.5.4.4). Catalysed by adenosine deaminase: ADA; adenosine deaminase CECR1: ADA2.
  Deoxyadenosine <=> Adenine. Deoxyadenosine + Orthophosphate <=> Adenine + 2-Deoxy-D-ribose 1-phosphate (R02557, EC 2.4.2.1). Catalysed by purine-nucleoside phosphorylase: PNP.
  dAMP <=> Deoxyadenosine. ATP + Deoxyadenosine <=> ADP + dAMP (R02089, EC 2.7.1.76). Catalysed by deoxycitidine/deoxyadenosine/deoxyguanosine kinase: DCK.
  Sulfite <=> Sulfate. Sulfite + Oxygen + H2O <=> Sulfate + Hydrogen peroxide (R00533, EC 1.8.3.1). Catalysed by sulfite oxidase: SUOX (103682522).
  Hydrogen sulfide <=> S-Sulfanylglutathione. Hydrogen sulfide + Glutathione + Quinone <=> S-Sulfanylglutathione + Hydroquinone (R11929, EC 1.8.5.8). Catalysed by eukaryotic sulfide quinone oxidoreductase: SQOR (103656586).
  S-Sulfanylglutathione <=> Sulfite. S-Sulfanylglutathione + Oxygen + H2O <=> Glutathione + Sulfite (R08678, EC 1.13.11.18). Catalysed by sulfur dioxygenase: ETHE1 (103657004).
  Cob(I)yrinate a,c diamide <=> Adenosyl cobyrinate a,c diamide. Cob(I)yrinate a,c diamide + ATP <=> Adenosyl cobyrinate a,c diamide + Triphosphate (R05220, EC 2.5.1.17). Catalysed by cob(I)alamin adenosyltransferase: MMAB.
  1-(5'-Phosphoribosyl)-5-amino-4-imidazolecarboxamide <=> 5-Amino-4-imidazolecarboxyamide. 1-(5'-Phosphoribosyl)-5-amino-4-imidazolecarboxamide + Diphosphate <=> 5-Amino-4-imidazolecarboxyamide + 5-Phospho-alpha-D-ribose 1-diphosphate (R04378, EC 2.4.2.7). Catalysed by adenine phosphoribosyltransferase: APRT.
  Hypoxanthine <=> Deoxyinosine. Deoxyinosine + Orthophosphate <=> Hypoxanthine + 2-Deoxy-D-ribose 1-phosphate (R02748, EC 2.4.2.1). Catalysed by purine-nucleoside phosphorylase: PNP.
  IMP <=> Hypoxanthine. IMP + Diphosphate <=> Hypoxanthine + 5-Phospho-alpha-D-ribose 1-diphosphate (R01132, EC 2.4.2.8). Catalysed by hypoxanthine phosphoribosyltransferase: 103670322, HPRT1.
  IMP <=> GMP. IMP + Ammonia + NADP+ <=> GMP + NADPH + H+ (R01134, EC 1.7.1.7). Catalysed by GMP reductase: GMPR (103664888), GMPR2 (103679284).
  Dimethylallyl diphosphate <=> tRNA containing 6-isopentenyladenosine. Dimethylallyl diphosphate + tRNA adenine <=> Diphosphate + tRNA containing 6-isopentenyladenosine (R01122, EC 2.5.1.75). Catalysed by tRNA dimethylallyltransferase: TRIT1 (103682399).
  3-Methyl-2-oxobutanoic acid <=> [Dihydrolipoyllysine-residue (2-methylpropanoyl)transferase] S-(2-methylpropanoyl)dihydrolipoyllysine. 3-Methyl-2-oxobutanoic acid + Enzyme N6-(lipoyl)lysine <=> [Dihydrolipoyllysine-residue (2-methylpropanoyl)transferase] S-(2-methylpropanoyl)dihydrolipoyllysine + CO2 (R01701, EC 1.2.4.4). Catalysed by 2-oxoisovalerate dehydrogenase E1 component subunit alpha: BCKDHA; 2-oxoisovalerate dehydrogenase E1 component subunit beta: BCKDHB.
  2-Oxobutanoate <=> 2-(alpha-Hydroxypropyl)thiamine diphosphate. 2-Oxobutanoate + Thiamin diphosphate <=> 2-(alpha-Hydroxypropyl)thiamine diphosphate + CO2 (R10996, EC 1.2.4.4). Catalysed by 2-oxoisovalerate dehydrogenase E1 component subunit alpha: BCKDHA; 2-oxoisovalerate dehydrogenase E1 component subunit beta: BCKDHB.
  2-(alpha-Hydroxypropyl)thiamine diphosphate <=> Enzyme N6-(S-propyldihydrolipoyl)lysine. 2-(alpha-Hydroxypropyl)thiamine diphosphate + Enzyme N6-(lipoyl)lysine <=> Enzyme N6-(S-propyldihydrolipoyl)lysine + Thiamin diphosphate (R10997, EC 1.2.4.4). Catalysed by 2-oxoisovalerate dehydrogenase E1 component subunit alpha: BCKDHA; 2-oxoisovalerate dehydrogenase E1 component subunit beta: BCKDHB.
  (S)-3-Methyl-2-oxopentanoic acid <=> [Dihydrolipoyllysine-residue (2-methylpropanoyl)transferase] S-(2-methylbutanoyl)dihydrolipoyllysine. (S)-3-Methyl-2-oxopentanoic acid + Enzyme N6-(lipoyl)lysine <=> [Dihydrolipoyllysine-residue (2-methylpropanoyl)transferase] S-(2-methylbutanoyl)dihydrolipoyllysine + CO2 (R04225, EC 1.2.4.4). Catalysed by 2-oxoisovalerate dehydrogenase E1 component subunit alpha: BCKDHA; 2-oxoisovalerate dehydrogenase E1 component subunit beta: BCKDHB.
  (S)-2-Methylbutanoyl-CoA <=> [Dihydrolipoyllysine-residue (2-methylpropanoyl)transferase] S-(2-methylbutanoyl)dihydrolipoyllysine. (S)-2-Methylbutanoyl-CoA + Enzyme N6-(dihydrolipoyl)lysine <=> CoA + [Dihydrolipoyllysine-residue (2-methylpropanoyl)transferase] S-(2-methylbutanoyl)dihydrolipoyllysine (R03174, EC 2.3.1.168). Catalysed by 2-oxoisovalerate dehydrogenase E2 component (dihydrolipoyl transacylase): DBT.
  D-Fructose <=> D-Fructose 6-phosphate. ATP + D-Fructose <=> ADP + D-Fructose 6-phosphate (R00760, EC 2.7.1.1). Catalysed by hexokinase: HK3, HKDC1, HK1, HK2.
  D-Fructose <=> D-Fructose 1-phosphate. ATP + D-Fructose <=> ADP + D-Fructose 1-phosphate (R00866, EC 2.7.1.3). Catalysed by ketohexokinase: KHK (103671661).
  D-Fructose 1-phosphate <=> Glycerone phosphate. D-Fructose 1-phosphate <=> Glycerone phosphate + D-Glyceraldehyde (R02568, EC 4.1.2.13). Catalysed by fructose-bisphosphate aldolase, class I: ALDOA, ALDOC, ALDOB.
  alpha-D-Glucose <=> beta-D-Glucose (R01602, EC 5.1.3.3). Catalysed by aldose 1-epimerase: GALM.
  beta-D-Glucose <=> beta-D-Glucose 6-phosphate. ATP + beta-D-Glucose <=> ADP + beta-D-Glucose 6-phosphate (R01600, EC 2.7.1.1, 2.7.1.2). Catalysed by hexokinase: HK3, HKDC1, HK1, HK2; glucokinase: GCK.
  beta-D-Glucose <=> beta-D-Glucose 6-phosphate. beta-D-Glucose + ADP <=> beta-D-Glucose 6-phosphate + AMP (R09086, EC 2.7.1.147). Catalysed by ADP-dependent glucokinase: ADPGK.
  alpha-D-Glucose <=> Dextrin. Dextrin + H2O <=> D-Glucose + Dextrin (R01791, EC 3.2.1.10, 3.2.1.3). Catalysed by sucrase-isomaltase: SI (103664425); maltase-glucoamylase: MGAM (103669012), 103669102.
  alpha-D-Glucose 6-phosphate <=> alpha-D-Glucose. alpha-D-Glucose 6-phosphate + H2O <=> alpha-D-Glucose + Orthophosphate (R01788, EC 3.1.3.9). Catalysed by glucose-6-phosphatase: G6PC2 (103659532), G6PC3 (103665582), G6PC1 (103672592).
  (Man)1 (Ser/Thr)1 <=> (GlcNAc)1 (Man)1 (Ser/Thr)1. UDP-N-acetyl-D-glucosamine + G13027 <=> UDP + G13026 (R07619, EC 2.4.1.-). Catalysed by beta-1,2-N-acetylglucosaminyltransferase: POMGNT1 (103670761).
  (GlcNAc)1 (Man)1 (Ser/Thr)1 <=> (GlcNAc)2 (Man)1 (Ser/Thr)1. UDP-N-acetyl-D-glucosamine + G13026 <=> UDP + G13028 (R07621, EC 2.4.1.-). Catalysed by mannosyl alpha-1,6-glycoprotein beta-1,6-N-acetyl-glucosaminyltransferase, isozyme B: MGAT5B.
  CTP <=> CMP. CTP + H2O <=> CMP + Diphosphate (R00515, EC 3.6.1.9, 3.6.1.-). Catalysed by ectonucleotide pyrophosphatase/phosphodiesterase family member 1/3: ENPP3, ENPP1; putative bifunctional nucleoside triphosphate pyrophosphatase / methyltransferase: ASMTL (103666291).
  CMP <=> Cytidine. CMP + H2O <=> Cytidine + Orthophosphate (R00511, EC 3.1.3.5, 3.1.3.91). Catalysed by 5'-nucleotidase: NT5M, NT5C, NT5C1A, NT5C1B, NT5DC4, NT5C2; 5'-nucleotidase: NT5E; 7-methylguanosine nucleotidase: NT5C3A (103658960), NT5C3B (103672558).
  Cytidine <=> Uridine. Cytidine + H2O <=> Uridine + Ammonia (R01878, EC 3.5.4.5). Catalysed by cytidine deaminase: CDA (103666591).
  Malonate <=> Malonyl-CoA. ATP + Malonate + CoA <=> AMP + Diphosphate + Malonyl-CoA (R12300, EC 6.2.1.76, 6.2.1.-). Catalysed by malonyl-CoA/methylmalonyl-CoA synthetase: ACSF3.
  CMP <=> Cytidine. ATP + Cytidine <=> ADP + CMP (R00513, EC 2.7.1.48). Catalysed by uridine kinase: UCK2 (103658220), UCKL1 (103660528), UCK1 (103670407).
  CMP <=> Cytidine. UTP + Cytidine <=> UDP + CMP (R00516). Catalysed by uridine kinase: UCK2, UCKL1, UCK1.
  CMP <=> Cytidine. GTP + Cytidine <=> GDP + CMP (R00517, EC 2.7.1.48). Catalysed by uridine kinase: UCK2, UCKL1, UCK1.
  CMP <=> Cytidine. dATP + Cytidine <=> dADP + CMP (R01548). Catalysed by uridine kinase: UCK2, UCKL1, UCK1.
  CMP <=> Cytidine. dGTP + Cytidine <=> dGDP + CMP (R02091). Catalysed by uridine kinase: UCK2, UCKL1, UCK1.
  CMP <=> Cytidine. dCTP + Cytidine <=> dCDP + CMP (R02371). Catalysed by uridine kinase: UCK2, UCKL1, UCK1.
  CMP <=> Cytidine. dUTP + Cytidine <=> dUDP + CMP (R02372). Catalysed by uridine kinase: UCK2, UCKL1, UCK1.
  CTP <=> CDP. CTP + H2O <=> CDP + Orthophosphate (R00569, EC 3.6.1.5). Catalysed by apyrase: ENTPD1, ENTPD8, ENTPD3.
  CDP <=> CMP. ATP + CMP <=> ADP + CDP (R00512, EC 2.7.4.14). Catalysed by UMP-CMP kinase: CMPK1; UMP-CMP kinase 2, mitochondrial: CMPK2.
  CDP <=> CMP. CDP + H2O <=> CMP + Orthophosphate (R00514, EC 3.6.1.5). Catalysed by apyrase: ENTPD1, ENTPD8, ENTPD3.
  dCTP <=> dCMP. dCTP + H2O <=> dCMP + Diphosphate (R01668, EC 3.6.1.12). Catalysed by dCTP diphosphatase: DCTPP1 (103657859).
  UTP <=> UDP. UTP + H2O <=> UDP + Orthophosphate (R00159, EC 3.6.1.5). Catalysed by apyrase: ENTPD1, ENTPD8, ENTPD3.
  dUDP <=> dUMP. ATP + dUMP <=> ADP + dUDP (R02098, EC 2.7.4.9). Catalysed by dTMP kinase: DTYMK.
  dUMP <=> dCMP. dCMP + H2O <=> dUMP + Ammonia (R01663, EC 3.5.4.12). Catalysed by dCMP deaminase: DCTD (103679715).
  L-Lysine + Biotin <=> Biocytin. Biocytin + H2O <=> Biotin + L-Lysine (R01077, EC 3.5.1.12). Catalysed by biotinidase: BTD (103679387).
  D-Proline <=> 1-Pyrroline-2-carboxylate. D-Proline + Oxygen <=> 1-Pyrroline-2-carboxylate + Hydrogen peroxide (R02894, EC 1.4.3.3). Catalysed by D-amino-acid oxidase: DAO.
  Cadaverine <=> 5-Aminopentanal. Cadaverine + H2O + Oxygen <=> 5-Aminopentanal + Ammonia + Hydrogen peroxide (R06740, EC 1.4.3.21). Catalysed by primary-amine oxidase: AOC2 (103672591), AOC3 (103672631).
